Cardiolipin Biosynthesis CL(15:1(11Z)/16:1(9Z)/18:1(9Z)/23:1(9Z)) (SMP0011223, PW012081)

Organism: Saccharomyces cerevisiae
Category: Metabolic

Description:
The biosynthesis of cardiolipin (CL) begins in the endoplasmic reticulum. Glycerone phosphate interacts with an NADPH resulting in the release of NADP and glycerol 3-phosphate. Glycerol 3-phosphate reacts with glycerol-3-phosphate O-acyltransferase resulting in the release of 1-acyl-sn-glycerol 3-phosphate (lysophosphatidic acid or LysoPA). The resulting compound reacts with an acyl-CoA via lysophosphatidate acyltransferase, resulting in the release of a phosphatidic acid (PA or 1,2-diacyl-sn-glycerol 3-phosphate). Phosphatidic acid is transported to the mitochondrial outer membrane. Once in, it gets transported into the mitochondrial inner membrane. The phosphatidic acid reacts with cytidine triphosphate through a phosphatidate cytidyltransferase resulting in the release of a CDP-diacylglycerol (CDP-DG). The resulting compound reacts with a glycerol 3-phosphate through a CDP-diacylglycerol-glycerol-3-phosphate 3-phosphatidyltransferase resulting in the release of cytidine monophosphate and phosphatidylglycerophosphate (PGP). PGP reacts with phosphatidylglycerophosphatase GEP4 resulting in the release of phosphatidylglycerol (PG). PG reacts with a CDP-DG through a cardiolipin synthase resulting in the release of CL and cytidine monophosphate. Cardiolipin remodelling begins with the removal of an acyl chain to form 1-monolysocardiolipin (1-MLCL) via the lipase Cld1p. This is followed by the enzyme Taz1p transferring an acyl chain from a phospholipid (e.g. phosphatidylcholine) to reform cardiolipin.

Reactions:
1. Hydrogen Ion + Glycerone phosphate + NADPH => NADP + Glycerol 3-phosphate
2. (2E)-Hexadecenoyl-CoA + Glycerol 3-phosphate => Coenzyme A + 1-palmitoylglycerol 3-phosphate; catalyst: Glycerol-3-phosphate O-acyltransferase (GPT2, SCT1)
3. Palmityl-CoA + 1-palmitoylglycerol 3-phosphate => Coenzyme A + PA(15:1(11Z)/16:1(9Z)); catalyst: oleoyl-CoA: lysophosphatidate acyltransferase (LOA1, ALE1, TGL4, SLC1, TGL5)
4. Transport: PA(15:1(11Z)/16:1(9Z)) [Mitochondrial Outer Membrane] => PA(15:1(11Z)/16:1(9Z)) [Inner Membrane]; transporter: Ups1/Mdm35p heterodimer (UPS1, MDM35)
5. Transport: PA(15:1(11Z)/16:1(9Z)) [Endoplasmic Reticulum] => PA(15:1(11Z)/16:1(9Z)) [Mitochondrial Outer Membrane]; transporter: ERMES COMPLEX (MMM1, MDM12, MDM10, MDM34)
6. PA(15:1(11Z)/16:1(9Z)) + Cytidine triphosphate + Hydrogen Ion => CDP-DG(15:1(11Z)/16:1(9Z)) + Pyrophosphate; catalyst: Phosphatidate cytidylyltransferase (CDS1, TAM41); EC 2.7.7.41
7. CDP-DG(15:1(11Z)/16:1(9Z)) + Glycerol 3-phosphate => Cytidine monophosphate + Hydrogen Ion + PGP(15:1(11Z)/16:1(9Z)); catalyst: CDP-diacylglycerol--glycerol-3-phosphate 3-phosphatidyltransferase (PGS1); EC 2.7.8.5
8. Water + PGP(15:1(11Z)/16:1(9Z)) => PG(15:1(11Z)/16:1(9Z)) + Phosphate; catalyst: Phosphatidylglycerophosphatase GEP4, mitochondrial (GEP4); EC 3.1.3.27
9. CDP-DG(18:1(9Z)/23:1(9Z)) + PG(15:1(11Z)/16:1(9Z)) => Cytidine monophosphate + CL(15:1(11Z)/16:1(9Z)/18:1(9Z)/23:1(9Z)) + Hydrogen Ion; catalyst: Cardiolipin synthase (CMP-forming) (CRD1); EC 2.7.8.41
10. CL(15:1(11Z)/16:1(9Z)/18:1(9Z)/23:1(9Z)) => CL(15:1(11Z)/16:1(9Z)/18:1(9Z)/23:1(9Z)) (the change is not specified)
11. CL(15:1(11Z)/16:1(9Z)/18:1(9Z)/23:1(9Z)) => 1-MLCL(0:0/16:0/16:0/16:0); catalyst: lipase Cldp1 (CENPK1137D_3078)
12. 1-MLCL(0:0/16:0/16:0/16:0) => 2-MLCL(16:0/16:0/16:0/0:0)
13. 2-MLCL(16:0/16:0/16:0/0:0) => 2-MLCL(16:0/16:0/16:0/0:0) (the change is not specified)
14. 2-MLCL(16:0/16:0/16:0/0:0) => CL(15:1(11Z)/16:1(9Z)/18:1(9Z)/23:1(9Z)); catalyst: transacylase Taz1p (CENPK1137D_1833)

Proteins:
Glycerol-3-phosphate O-acyltransferase 2 (GPT2, P36148); Glycerol-3-phosphate O-acyltransferase 1 (SCT1, P32784); acyl-CoA:lyso-phospholipid acyltransferase (ALE1, Q08548); Probable 1-acyl-sn-glycerol-3-phosphate acyltransferase (SLC1, P33333); Lipase 4 (TGL4, P36165); Lysophosphatidic acid:oleoyl-CoA acyltransferase 1 (LOA1, Q06508); Lipase 5 (TGL5, Q12043); CDP-diacylglycerol--glycerol-3-phosphate 3-phosphatidyltransferase (PGS1, P25578); Phosphatidate cytidylyltransferase, mitochondrial (TAM41, P53230); Phosphatidylglycerophosphatase GEP4, mitochondrial (GEP4, P38812); Protein UPS1, mitochondrial (UPS1, Q05776); Mitochondrial distribution and morphology protein 34 (MDM34, P53083); Phosphatidate cytidylyltransferase (CDS1, P38221); Mitochondrial distribution and morphology protein 35 (MDM35, O60200); Maintenance of mitochondrial morphology protein 1 (MMM1, P41800); Mitochondrial distribution and morphology protein 10 (MDM10, P18409); Mitochondrial distribution and morphology protein 12 (MDM12, Q92328); Cardiolipin synthase (CMP-forming) (CRD1, Q07560); lipase Cldp1 (CENPK1137D_3078, N1P9W4); transacylase Taz1p (CENPK1137D_1833, N1NWI7)

Metabolites:
(2E)-Hexadecenoyl-CoA; 1-MLCL(0:0/16:0/16:0/16:0); 1-palmitoylglycerol 3-phosphate; 2-MLCL(16:0/16:0/16:0/0:0); CDP-DG(15:1(11Z)/16:1(9Z)); CDP-DG(18:1(9Z)/23:1(9Z)); CL(15:1(11Z)/16:1(9Z)/18:1(9Z)/23:1(9Z)); Coenzyme A; Cytidine monophosphate; Cytidine triphosphate; Glycerol 3-phosphate; Glycerone phosphate; Hydrogen Ion; NADP; NADPH; PA(15:1(11Z)/16:1(9Z)); PG(15:1(11Z)/16:1(9Z)); PGP(15:1(11Z)/16:1(9Z)); Palmityl-CoA; Phosphate; Pyrophosphate; Water